One subsystem of AGORA2 Salmonella enterica subsp enterica serovar Newport str CVM 35185, a genome-scale metabolic model of Salmonella enterica subsp enterica serovar Newport str CVM 35185, version 2.01: 3 reactions and 2 genes.

reaction | equation | compartment | EC | gene rule | PMID
6, 7-Dihydropteridine Reductase | 6,7-dihydrobiopterin + H+ + NADH → NAD+ + 5,6,7,8-tetrahydrobiopterin | cytosol | 1.5.1.34 | SEEN185_RS39735 | -
GTP Cyclohydrolase I | GTP + H2O → 7,8-dihydroneopterin 3-triphosphate(4-) + Formate + H+ | cytosol | 3.5.4.16 | 789642.3.728_1.peg | -
NADPH:6, 7-Dihydropteridine Oxidoreductase Ec:1.5.1.34 | 6,7-dihydrobiopterin + H+ + NADPH → NADP+ + 5,6,7,8-tetrahydrobiopterin | cytosol | - | SEEN185_RS39735 | -

Subsystem: Tetrahydrobiopterin metabolism